Thiamine metabolism in Dorea longicatena 2 (metagenomic species pangenome msp_0530)
Subsystem of Gut microbiome atlas model msp_0530, a genome-scale metabolic model of Dorea longicatena 2 (metagenomic species pangenome msp_0530). It holds 10 reactions.
The model file names no subsystems; reactions are grouped by the subsystem or pathway that their identifiers have in BiGG, VMH, KEGG or MetaCyc, so a group may be only a fragment of its pathway.

1. ATP:4-amino-5-hydroxymethyl-2-methylpyrimidine 5-phosphotransferase (rxn02484), EC 2.7.1.49
   ATP + Toxopyrimidine => ADP + 4-Amino-5-phosphomethyl-2-methylpyrimidine  (cytosol)

2. ATP:4-amino-2-methyl-5-phosphomethylpyrimidine phosphotransferase (rxn03108), EC 2.7.4.7
   ATP + 4-Amino-5-phosphomethyl-2-methylpyrimidine <=> ADP + 4-Amino-2-methyl-5-diphosphomethylpyrimidine  (cytosol)

3. 2-Methyl-4-amino-5-hydroxymethylpyrimidine-diphosphate:4-methyl-5- (rxn02305), EC 2.5.1.3
   H+ + 4-Methyl-5--2-phosphoethyl-thiazole + 4-Amino-2-methyl-5-diphosphomethylpyrimidine <=> PPi + Thiamine phosphate  (cytosol)

4. thiamin phosphatase, extracellular (rxn01539), EC 3.1.3.-, 3.1.3.2
   H2O + Thiamine phosphate => Phosphate + H+ + Thiamin  (cytosol)

5. ATP:thiamin pyrophosphotransferase (rxn00440), EC 2.7.6.2
   ATP + Thiamin => AMP + TPP  (cytosol)

6. Thiamin diphosphate phosphohydrolase (rxn00436), EC 3.6.1.15
   H2O + TPP => Phosphate + H+ + Thiamine phosphate  (cytosol)

7. ATP:thiamin pyrophosphotransferase (rxn00437), EC 2.7.4.15, 2.7.6.2
   ATP + TPP <=> ADP + Thiamin triphosphate  (cytosol)

8. ATP:4-methyl-5-(2-hydroxyethyl)-thiazole 2-phosphotransferase (rxn03075), EC 2.7.1.50
   ATP + 4-Methyl-5--2-hydroxyethyl-thiazole => ADP + 4-Methyl-5--2-phosphoethyl-thiazole  (cytosol)

9. 1-Deoxy-D-xylulose-5-phosphate pyruvate-lyase (carboxylating) (rxn03909), EC 2.2.1.7
   Pyruvate + H+ + Glyceraldehyde3-phosphate => CO2 + 1-deoxy-D-xylulose5-phosphate  (cytosol)

10. L-cysteine:[ThiI] sulfurtransferase (rxn07292), EC 2.8.1.7
   L-Cysteine + C15811 <=> L-Alanine + C15812  (cytosol)